One subsystem of EMBL GEMs Terriglobus roseus DSM 18391, a genome-scale metabolic model of Terriglobus roseus DSM 18391: 90 reactions and 81 genes.
The model file names no subsystems; reactions are grouped by the subsystem or pathway that their identifiers have in BiGG, VMH, KEGG or MetaCyc, so a group may be only a fragment of its pathway.

1. 2-dehydro-D-gluconate reductase (NADH)
   H+ + NADH + 2-Dehydro-D-gluconate => D-Gluconate + NAD+  (cytosol)
   Genes: WP_014785303.1

2. 5-dehydro-D-gluconate reductase, EC 1.1.1.69
   5-Dehydro-D-gluconate + H+ + NADPH <=> D-Gluconate + NADP+  (cytosol)
   Genes: WP_014787775.1

3. Gluconokinase, EC 2.7.1.12
   ATP + D-Gluconate => 6-Phospho-D-gluconate + ADP + H+  (cytosol)
   Genes: WP_014787664.1

4. 2-dehydro-D-gluconate reductase (NADPH), EC 1.1.1.215
   H+ + NADPH + 2-Dehydro-D-gluconate => D-Gluconate + NADP+  (cytosol)
   Genes: WP_014785303.1

5. Arabinose-5-phosphate isomerase, EC 5.3.1.13
   D-Ribulose 5-phosphate <=> D-Arabinose 5-phosphate  (cytosol)
   Genes: WP_014784680.1

6. N-acetylmuramate 6-phosphate hydrolase, EC 4.2.1.126
   N-acetylmuramate 6-phosphate + H2O => N-Acetyl-D-glucosamine 6-phosphate + D-Lactate  (cytosol)
   Genes: WP_014784331.1

7. N-acetylglucosamine-6-phosphate deacetylase, EC 3.5.1.25
   N-Acetyl-D-glucosamine 6-phosphate + H2O => Acetate + D-Glucosamine 6-phosphate  (cytosol)
   Genes: WP_014785530.1 or WP_014786451.1

8. Glucosamine-6-phosphate deaminase, EC 3.5.99.6
   D-Glucosamine 6-phosphate + H2O => D-Fructose 6-phosphate + Ammonium  (cytosol)
   Genes: WP_014786450.1

9. Mannose-6-phosphate isomerase, EC 5.3.1.8
   D-Mannose 6-phosphate <=> D-Fructose 6-phosphate  (cytosol)
   Genes: WP_014785594.1 or WP_014787260.1 or WP_014787764.1

10. N-acetylmannosamine 6-phosphate epimerase, EC 5.1.3.9
   N-Acetyl-D-mannosamine 6-phosphate <=> N-Acetyl-D-glucosamine 6-phosphate  (cytosol)

11. N-Acetylneuraminate lyase, EC 4.1.3.3
   N-Acetylneuraminate => N-Acetyl-D-mannosamine + Pyruvate  (cytosol)
   Genes: WP_014785036.1

12. N-acetyl-D-mannosamine kinase, EC 2.7.1.60
   N-Acetyl-D-mannosamine + ATP => N-Acetyl-D-mannosamine 6-phosphate + ADP + H+  (cytosol)

13. Methylisocitrate lyase, EC 4.1.3.30
   Methylisocitrate <=> Pyruvate + Succinate  (cytosol)

14. Alcohol dehydrogenase (glycerol), EC 1.1.1.72
   D-Glyceraldehyde + H+ + NADH <=> Glycerol + NAD+  (cytosol)

15. Glycerol kinase, EC 2.7.1.30
   ATP + Glycerol => ADP + Glycerol 3-phosphate + H+  (cytosol)
   Genes: WP_014783994.1

16. Glycerol-3-phosphate dehydrogenase (NADP), EC 1.1.1.94
   Glycerol 3-phosphate + NADP+ <=> Dihydroxyacetone phosphate + H+ + NADPH  (cytosol)
   Genes: WP_014784837.1

17. Rhamnulose-1-phosphate aldolase, EC 4.1.2.19
   L-Rhamnulose 1-phosphate <=> Dihydroxyacetone phosphate + L-Lactaldehyde  (cytosol)

18. Tagatose-bisphosphate aldolase, EC 4.1.2.40
   D-Tagatose 1,6-biphosphate <=> Dihydroxyacetone phosphate + Glyceraldehyde 3-phosphate  (cytosol)
   Genes: WP_014786221.1

19. Lactaldehyde dehydrogenase, EC 1.2.1.22
   H2O + L-Lactaldehyde + NAD+ => 2 H+ + L-Lactate + NADH  (cytosol)
   Genes: WP_014784864.1 or WP_014787552.1

20. Glycerol-3-phosphatase, EC 3.1.3.21
   Glycerol 3-phosphate + H2O => Glycerol + Phosphate  (cytosol)
   Genes: WP_014787258.1

21. Alcohol dehydrogenase (butanol), EC 1.1.1, 1.1.1.-
   NAD+ + Butanol <=> Butanal + H+ + NADH  (cytosol)
   Genes: WP_014784864.1

22. Aldehyde dehydrogenase (propanal, NADP)
   H2O + NADP+ + Propanal => 2 H+ + NADPH + Propionate (n-C3:0)  (cytosol)
   Genes: WP_014787552.1

23. Acetate-CoA ligase (ADP-forming), EC 6.2.1.13
   ATP + CoA + Propionate (n-C3:0) => ADP + Phosphate + Propanoyl-CoA  (cytosol)

24. 2-methylcitrate synthase, EC 2.3.3.5
   H2O + Oxaloacetate + Propanoyl-CoA => 2-Methylcitrate + CoA + H+  (cytosol)
   Genes: WP_014784865.1

25. 2-methylcitrate dehydratase, EC 4.2.1.79
   2-Methylcitrate => Cis-2-Methylaconitate + H2O  (cytosol)

26. 2-methylisocitrate dehydratase, EC 4.2.1.99
   Cis-2-Methylaconitate + H2O <=> Methylisocitrate  (cytosol)
   Genes: WP_014787561.1

27. Phosphate acetyltransferase, EC 2.3.1.8
   Phosphate + Propanoyl-CoA => CoA + Propanoyl phosphate  (cytosol)

28. Propionate kinase, EC 2.7.2.15
   ADP + Propanoyl phosphate <=> ATP + Propionate (n-C3:0)  (cytosol)
   Genes: WP_014787217.1

29. Allantoate amidohydrolase, EC 3.5.3.9
   Allantoate + 2 H+ + 2 H2O => CO2 + 2 Ammonium + (-)-Ureidoglycolate  (cytosol)
   Genes: WP_014784217.1 or WP_014784759.1

30. L-fucose isomerase, EC 5.3.1.3
   D Arabinose <=> D-Ribulose  (cytosol)
   Genes: WP_014786055.1

31. L-arabinose isomerase, EC 5.3.1.4
   L-Arabinose <=> L-Ribulose  (cytosol)
   Genes: WP_014785638.1

32. L-ribulokinase (L-ribulose), EC 2.7.1.16
   ATP + L-Ribulose => ADP + H+ + L-Ribulose 5-phosphate  (cytosol)
   Genes: WP_014785640.1

33. L-ribulose-phosphate 4-epimerase, EC 5.1.3.4
   L-Ribulose 5-phosphate <=> D-Xylulose 5-phosphate  (cytosol)
   Genes: WP_014785639.1

34. 3,5-cyclic-nucleotide phosphodiesterase
   H2O + Cyclic diguanosine monophosphate => H+ + 5-Phosphoguanylyl(3->5)guanosine  (cytosol)
   Genes: WP_014784004.1 or WP_014784120.1 or WP_014785241.1 or WP_014785748.1 or WP_014786642.1 or WP_014786844.1 or WP_014787007.1 or WP_014787133.1 or WP_014787350.1 or WP_052313344.1

35. 2-dehydro-3-deoxygluconokinase, EC 2.7.1.45
   2-Dehydro-3-deoxy-D-gluconate + ATP => 2-Dehydro-3-deoxy-D-gluconate 6-phosphate + ADP + H+  (cytosol)
   Genes: WP_014786395.1 or WP_014787723.1

36. Deoxyribokinase, EC 2.7.1.15
   ATP + Deoxyribose => 2-Deoxy-D-ribose 5-phosphate + ADP + H+  (cytosol)
   Genes: WP_014786395.1

37. Deoxyribose-phosphate aldolase, EC 4.1.2.4
   2-Deoxy-D-ribose 5-phosphate => Acetaldehyde + Glyceraldehyde 3-phosphate  (cytosol)
   Genes: WP_014785747.1

38. Aldehyde dehydrogenase (acetaldehyde, NAD), EC 1.2.1.5
   Acetaldehyde + H2O + NAD+ => Acetate + 2 H+ + NADH  (cytosol)
   Genes: WP_014787552.1 or WP_014787677.1

39. Aldehyde dehydrogenase (acetaldehyde, NADP), EC 1.2.1.5
   Acetaldehyde + H2O + NADP+ => Acetate + 2 H+ + NADPH  (cytosol)
   Genes: WP_014787552.1

40. D(-)-tartrate dehydratase, EC 4.2.1.81
   D-tartrate => H2O + Oxaloacetate  (cytosol)
   Genes: WP_014786104.1

41. Beta-fructofuranosidase, EC 3.2.1.26
   H2O + Sucrose 6-phosphate => D-Fructose + D-Glucose 6-phosphate  (cytosol)
   Genes: WP_014786069.1

42. Hexokinase (D-fructose:ATP), EC 2.7.1.4
   ATP + D-Fructose => ADP + D-Fructose 6-phosphate + H+  (cytosol)
   Genes: WP_041593090.1

43. Xylose isomerase, EC 5.3.1.5
   D-Glucose <=> D-Fructose  (cytosol)
   Genes: WP_014786298.1

44. Phosphoglucomutase, EC 5.4.2.5
   D-Glucose 1-phosphate <=> D-Glucose 6-phosphate  (cytosol)
   Genes: WP_014784041.1 or WP_014784168.1 or WP_014784616.1 or WP_014784629.1 or WP_014786168.1 or WP_014786746.1 or WP_014786862.1 or WP_014787259.1

45. Galactarate dehydratase, EC 4.2.1.42
   D-Galactarate => 5-Dehydro-4-deoxy-D-glucarate + H2O  (cytosol)
   Genes: WP_014787678.1

46. 5-dehydro-4-deoxyglucarate aldolase, EC 4.1.2.20
   5-Dehydro-4-deoxy-D-glucarate => 2-Hydroxy-3-oxopropanoate + Pyruvate  (cytosol)

47. Hydroxypyruvate isomerase, EC 5.3.1.22
   Hydroxypyruvate <=> 2-Hydroxy-3-oxopropanoate  (cytosol)
   Genes: WP_081490693.1

48. L-galactonate oxidoreductase, EC 1.1.1.
   L-Galactonate + NAD+ => H+ + NADH + D-Tagaturonate  (cytosol)
   Genes: WP_014786418.1

49. Glucuronate isomerase (D-galacturonate), EC 5.3.1.12
   D-Galacturonate <=> D-Tagaturonate  (cytosol)
   Genes: WP_014787772.1

50. A-galactosidase (melibiose), EC 3.2.1.22
   H2O + Melibiose => D-Galactose + D-Glucose  (cytosol)
   Genes: WP_014786387.1

51. Galactokinase, EC 2.7.1.6
   ATP + D-Galactose <=> ADP + Alpha-D-Galactose 1-phosphate + H+  (cytosol)
   Genes: WP_014787761.1

52. UDPglucose--hexose-1-phosphate uridylyltransferase, EC 2.7.7.12
   Alpha-D-Galactose 1-phosphate + UDPglucose <=> D-Glucose 1-phosphate + UDPgalactose  (cytosol)
   Genes: WP_014787762.1

53. UDPglucose 4-epimerase, EC 5.1.3.2
   UDPglucose <=> UDPgalactose  (cytosol)
   Genes: WP_014785743.1 or WP_014786336.1 or WP_014786943.1 or WP_014787010.1 or WP_014787597.1

54. Glucarate dehydratase, EC 4.2.1.40
   D-Glucarate => 5-Dehydro-4-deoxy-D-glucarate + H2O  (cytosol)
   Genes: WP_014787675.1

55. Glucuronate isomerase (D-glucuronate), EC 5.3.1.12
   D-Glucuronate <=> D-Fructuronate  (cytosol)
   Genes: WP_014787772.1

56. Hydroxypyruvate reductase (NADH), EC 1.1.1.81
   H+ + Hydroxypyruvate + NADH => (R)-Glycerate + NAD+  (cytosol)
   Genes: WP_014785303.1 or WP_014787411.1

57. Hydroxypyruvate reductase (NADPH), EC 1.1.1.81
   H+ + Hydroxypyruvate + NADPH => (R)-Glycerate + NADP+  (cytosol)
   Genes: WP_014785303.1

58. Ketoinositol reductase
   Myo-Inositol + NADP+ <=> H+ + NADPH + 2-Inosose  (cytosol)
   Genes: WP_014784720.1 or WP_014787230.1

59. B-galactosidase, EC 3.2.1.23
   H2O + Lactose => D-Galactose + D-Glucose  (cytosol)
   Genes: WP_014784985.1 or WP_014786535.1

60. B-galactosidase, EC 3.2.1.23
   H2O + Lactose => D-Galactose + D-Glucose  (periplasm)
   Genes: WP_014784985.1

61. Lyxose isomerase, EC 5.3.1.-
   L-Lyxose => L-Xylulose  (cytosol)

62. L-xylulokinase, EC 2.7.1.53
   ATP + L-Xylulose => ADP + H+ + L-Xylulose 5-phosphate  (cytosol)
   Genes: WP_014785640.1

63. L-xylulose 5-phosphate 3-epimerase, EC 5.1.3.22
   L-Xylulose 5-phosphate => L-Ribulose 5-phosphate  (cytosol)
   Genes: WP_014785639.1

64. Phosphomannomutase, EC 5.4.2.8
   D-Mannose 1-phosphate <=> D-Mannose 6-phosphate  (cytosol)
   Genes: WP_014784168.1 or WP_014787259.1

65. Phosphopentomutase, EC 5.4.2, 5.4.2.2, 5.4.2.7
   Alpha-D-Ribose 1-phosphate <=> Alpha-D-Ribose 5-phosphate  (cytosol)
   Genes: WP_014787259.1

66. Ribokinase, EC 2.7.1.15
   ATP + D-Ribose => ADP + H+ + Alpha-D-Ribose 5-phosphate  (cytosol)
   Genes: WP_014784967.1 or WP_014786395.1 or WP_014787781.1

67. L-rhamnose isomerase, EC 5.3.1.14
   L-Rhamnose <=> L-Rhamnulose  (cytosol)
   Genes: WP_014786301.1

68. Rhamnulokinase, EC 2.7.1.5
   ATP + L-Rhamnulose => ADP + H+ + L-Rhamnulose 1-phosphate  (cytosol)
   Genes: WP_014784033.1

69. Sucrose hydrolyzing enzyme, EC 3.2.1.48
   H2O + Sucrose => D-Fructose + D-Glucose  (cytosol)
   Genes: WP_014784415.1 or WP_014786069.1

70. D Tagatose 1 phosphate kinase
   ATP + D-Tagatose-1-phosphate => ADP + H+ + D-Tagatose 1,6-biphosphate  (cytosol)

71. Xylose isomerase, EC 5.3.1.5
   D-Xylose <=> D-Xylulose  (cytosol)
   Genes: WP_014786298.1

72. Xylulokinase, EC 2.7.1.17
   ATP + D-Xylulose => ADP + H+ + D-Xylulose 5-phosphate  (cytosol)
   Genes: WP_014785640.1 or WP_014786297.1

73. Amylomaltase (maltotriose), EC 2.4.1.25
   Maltose + Maltotriose => D-Glucose + Maltotetraose  (cytosol)
   Genes: WP_014785566.1

74. Amylomaltase (maltotetraose), EC 2.4.1.25
   Maltose + Maltotetraose => D-Glucose + Maltopentaose  (cytosol)
   Genes: WP_014785566.1

75. Amylomaltase (maltopentaose), EC 2.4.1.25
   Maltose + Maltopentaose => D-Glucose + Maltohexaose  (cytosol)
   Genes: WP_014785566.1

76. Amylomaltase (maltohexaose), EC 2.4.1.25
   Maltose + Maltohexaose => D-Glucose + Maltoheptaose  (cytosol)
   Genes: WP_014785566.1

77. Maltodextrin glucosidase (maltoheptaose), EC 3.2.1.20
   H2O + Maltoheptaose => D-Glucose + Maltohexaose  (cytosol)
   Genes: WP_014784415.1

78. Maltodextrin glucosidase (maltohexaose), EC 3.2.1.20
   H2O + Maltohexaose => D-Glucose + Maltopentaose  (cytosol)
   Genes: WP_014784415.1

79. Maltodextrin glucosidase (maltopentaose), EC 3.2.1.74
   H2O + Maltopentaose => D-Glucose + Maltotetraose  (cytosol)
   Genes: WP_014784415.1

80. Maltodextrin glucosidase (maltotetraose)
   H2O + Maltotetraose => D-Glucose + Maltotriose  (cytosol)
   Genes: WP_014784415.1

81. Maltodextrin glucosidase (maltotriose), EC 3.2.1.20
   H2O + Maltotriose => D-Glucose + Maltose  (cytosol)
   Genes: WP_014784415.1

82. Maltose trehalose isomerase, EC 5.4.99.16
   Trehalose <=> Maltose  (cytosol)
   Genes: WP_014784749.1

83. Maltooligosyltrehalose synthase (maltotetraose)
   Maltotetraose => Maltosyltrehalose  (cytosol)
   Genes: WP_014784752.1

84. Maltooligosyltrehalose trehalohydrolase (maltosyltrehalose)
   H2O + Maltosyltrehalose => Maltose + Trehalose  (cytosol)
   Genes: WP_014784870.1

85. Maltooligosyltrehalose synthase (maltopentaose)
   Maltopentaose => Maltotriosyltrehalose  (cytosol)
   Genes: WP_014784752.1

86. Maltooligosyltrehalose trehalohydrolase (maltotriosyltrehalose)
   H2O + Maltotriosyltrehalose => Maltotriose + Trehalose  (cytosol)
   Genes: WP_014784870.1

87. Maltooligosyltrehalose synthase (maltohexaose)
   Maltohexaose => Maltotetraosyltrehalose  (cytosol)
   Genes: WP_014784752.1

88. Maltooligosyltrehalose trehalohydrolase (maltotetraosyltrehalose)
   H2O + Maltotetraosyltrehalose => Maltotetraose + Trehalose  (cytosol)
   Genes: WP_014784870.1

89. Maltooligosyltrehalose synthase (maltoheptaose)
   Maltoheptaose => Maltopentaosyltrehalose  (cytosol)
   Genes: WP_014784752.1

90. Maltooligosyltrehalose trehalohydrolase (maltopentaosyltrehalose)
   H2O + Maltopentaosyltrehalose => Maltopentaose + Trehalose  (cytosol)
   Genes: WP_014784870.1

Genes: WP_014785303.1, WP_014787775.1, WP_014784680.1, WP_014784331.1, WP_014785036.1, WP_014785530.1, WP_014786451.1, WP_014784864.1, WP_014787552.1, WP_014787677.1, WP_014784217.1, WP_014784759.1, WP_014785566.1, WP_014786055.1, WP_014785638.1, WP_014784004.1, WP_014784120.1, WP_014785241.1, WP_014785748.1, WP_014786642.1, WP_014786844.1, WP_014787007.1, WP_014787133.1, WP_014787350.1, WP_052313344.1, WP_014786395.1, WP_014787723.1, WP_014785747.1, WP_014786104.1, WP_014786069.1, WP_014784837.1, WP_014787258.1, WP_014786450.1, WP_014787678.1, WP_014786418.1, WP_014787761.1, WP_014786387.1, WP_014787675.1, WP_014783994.1, WP_014787664.1, WP_014787772.1, WP_041593090.1, WP_081490693.1, WP_014787411.1, WP_014784720.1, WP_014787230.1, WP_014784985.1, WP_014786535.1, WP_014785594.1, WP_014787260.1, WP_014787764.1, WP_014784865.1, WP_014787561.1, WP_014784415.1, WP_014784870.1, WP_014784752.1, WP_014784749.1, WP_014784041.1, WP_014784168.1, WP_014784616.1, WP_014784629.1, WP_014786168.1, WP_014786746.1, WP_014786862.1, WP_014787259.1, WP_014787217.1, WP_014784967.1, WP_014787781.1, WP_014785640.1, WP_014785639.1, WP_014786301.1, WP_014784033.1, WP_014786221.1, WP_014785743.1, WP_014786336.1, WP_014786943.1, WP_014787010.1, WP_014787597.1, WP_014787762.1, WP_014786298.1, WP_014786297.1

Subsystem: Alternate Carbon Metabolism